A KEGG organism pathway
Organism: Alteromonas mediterranea DE1 (Prokaryotes > Bacteria > other Gammaproteobacteria > Alteromonas)
Projected from a reference pathway through KEGG orthologs, so not all of it need apply to this organism.

Genes:
  amad1_05810: DNA polymerase III, epsilon subunit-like protein [K02342; EC 2.7.7.7]
  amad1_08960: DNA polymerase III subunit epsilon [K02342; EC 2.7.7.7]
  amad1_17470: putative DNA polymerase [K02342; EC 2.7.7.7]
  amad1_04900: DNA polymerase III subunit alpha [K02337; EC 2.7.7.7]
  amad1_09130: DNA polymerase III subunit delta [K02341; EC 2.7.7.7]
  amad1_09775: putative DNA polymerase III subunit delta [K02340; EC 2.7.7.7]
  amad1_15995: DNA polymerase III subunit chi [K02339; EC 2.7.7.7]
  amad1_00015: DNA polymerase III subunit beta [K02338; EC 2.7.7.7]
  amad1_08690: replicative DNA helicase [K02314; EC 5.6.2.3]
  amad1_18860: replicative DNA helicase [K02314; EC 5.6.2.3]
  amad1_03470: DNA primase [K02316; EC 2.7.7.101]
  amad1_01135: single-strand binding protein [K03111]
  amad1_06125: single-stranded DNA-binding protein [K03111]
  rnhA (amad1_08955): ribonuclease H [K03469; EC 3.1.26.4]
  amad1_04895: ribonuclease HII [K03470; EC 3.1.26.4]
  amad1_00075: DNA polymerase I [K02335; EC 2.7.7.7]
  amad1_10190: NAD-dependent DNA ligase [K01972; EC 6.5.1.2]

This pathway is DNA replication - Alteromonas mediterranea DE1.
KEGG pathway amaa03030
Class: Genetic Information Processing > Replication and repair
